Streptomycin biosynthesis in an organism or community that the file does not name
Subsystem of XR_SR (itsamit/BovineGut), a genome-scale metabolic model of an organism or community that the file does not name. It holds 12 reactions and 18 genes.
The model file names no subsystems; reactions are grouped by the subsystem or pathway that their identifiers have in BiGG, VMH, KEGG or MetaCyc, so a group may be only a fragment of its pathway.

1. dTTP:alpha-D-glucose-1-phosphate thymidylyltransferase, EC 2.7.7.24
   Glucose-1-phosphate + TTP ⇌ PPi + dTDPglucose  (c0sr)
   Genes: fig|6666666.1104745.peg.1725

2. dTDPglucose 4,6-hydro-lyase, EC 4.2.1.46
   dTDPglucose → H2O + dTDP-4-oxo-6-deoxy-D-glucose  (c0sr)
   Genes: fig|6666666.1104745.peg.1727

3. dTDP-4-dehydro-6-deoxy-D-glucose 3,5-epimerase, EC 5.1.3.13
   dTDP-4-oxo-6-deoxy-D-glucose ⇌ dTDP-4-oxo-L-rhamnose  (c0sr)
   Genes: fig|6666666.1104745.peg.1726

4. dTDP-6-deoxy-L-mannose:NADP+ 4-oxidoreductase, EC 1.1.1.133
   dTDP-rhamnose + NADP ⇌ NADPH + H+ + dTDP-4-oxo-L-rhamnose  (c0sr)
   Genes: fig|6666666.1104745.peg.1404 or fig|6666666.1104745.peg.1404

5. ATP:D-glucose 6-phosphotransferase, EC 2.7.1.1, 2.7.1.2
   ATP + D-Glucose ⇌ ADP + H+ + D-glucose-6-phosphate  (c0sr)
   Genes: fig|6666666.1104745.peg.1113

6. dTTP:alpha-D-glucose-1-phosphate thymidylyltransferase, EC 2.7.7.24
   Glucose-1-phosphate + TTP ⇌ PPi + dTDPglucose  (c0pr)
   Genes: fig|6666666.670881.peg.1623 or fig|6666666.670881.peg.225

7. dTDPglucose 4,6-hydro-lyase, EC 4.2.1.46
   dTDPglucose → H2O + dTDP-4-oxo-6-deoxy-D-glucose  (c0pr)
   Genes: fig|6666666.670881.peg.173 or fig|6666666.670881.peg.2656 or fig|6666666.670881.peg.1501 or fig|6666666.670881.peg.1622

8. dTDP-4-dehydro-6-deoxy-D-glucose 3,5-epimerase, EC 5.1.3.13
   dTDP-4-oxo-6-deoxy-D-glucose ⇌ dTDP-4-oxo-L-rhamnose  (c0pr)
   Genes: fig|6666666.670881.peg.81 or fig|6666666.670881.peg.444

9. dTDP-6-deoxy-L-mannose:NADP+ 4-oxidoreductase, EC 1.1.1.133
   dTDP-rhamnose + NADP ⇌ NADPH + H+ + dTDP-4-oxo-L-rhamnose  (c0pr)
   Genes: fig|6666666.670881.peg.235 or fig|6666666.670881.peg.235

10. 1D myo Inositol 3 phosphate phosphohydrolase, EC 3.1.3.25
   Inositol 3-phosphate + H2O → Phosphate + L-Inositol  (c0pr)
   Genes: fig|6666666.670881.peg.1212

11. ATP:streptomycin 6-phosphotransferase, EC 2.7.1.72
   Streptomycin + ATP ⇌ Streptomycin 6-phosphate + ADP  (c0pr)
   Genes: fig|6666666.670881.peg.2978 or fig|6666666.670881.peg.2977

12. ATP:D-glucose 6-phosphotransferase, EC 2.7.1.1, 2.7.1.2
   ATP + D-Glucose → ADP + H+ + D-glucose-6-phosphate  (c0pr)
   Genes: fig|6666666.618173.peg.399

Genes: fig|6666666.1104745.peg.1726, fig|6666666.1104745.peg.1727, fig|6666666.1104745.peg.1725, fig|6666666.1104745.peg.1113, fig|6666666.1104745.peg.1404, fig|6666666.670881.peg.81, fig|6666666.670881.peg.444, fig|6666666.670881.peg.173, fig|6666666.670881.peg.2656, fig|6666666.670881.peg.1501, fig|6666666.670881.peg.1622, fig|6666666.670881.peg.1623, fig|6666666.670881.peg.225, fig|6666666.670881.peg.1212, fig|6666666.670881.peg.2978, fig|6666666.670881.peg.2977, fig|6666666.670881.peg.235, fig|6666666.618173.peg.399